Transport in an organism or community that the file does not name
Subsystem of GCF_022693565.1 (pascalaldo/bigg_models_data), a genome-scale metabolic model of an organism or community that the file does not name. It holds 124 reactions and 171 genes.
The model file names no subsystems; reactions are grouped by the subsystem or pathway that their identifiers have in BiGG, VMH, KEGG or MetaCyc, so a group may be only a fragment of its pathway.

- 2 Hydroxymethyl phenol [extracellular space] + H+ [extracellular space] <=> 2 Hydroxymethyl phenol [cytosol] + H+ [cytosol]. 2  hydroxymethyl phenol transport inout via proton symport, no gene assigned.
- 2-Phosphoglycolate [extracellular space] + H+ [extracellular space] <=> 2-Phosphoglycolate [cytosol] + H+ [cytosol]. 2 Phosphoglycolate transport inout via proton symport, no gene assigned.
- N-Acetyl-D-glucosamine [extracellular space] + Phosphoenolpyruvate [cytosol] => N-Acetyl-D-glucosamine 6-phosphate [cytosol] + Pyruvate [cytosol]. N-Acetyl-D-glucosamine transport via PEP:Pyr PTS, encoded by CLOINNGCF_022693565_10175 or (CLOINNGCF_022693565_03105 and CLOINNGCF_022693565_11610) or (CLOINNGCF_022693565_03105 and CLOINNGCF_022693565_11610 and CLOINNGCF_022693565_17280).
- D-Galactose [extracellular space] + Phosphoenolpyruvate [cytosol] <=> D-Galactose 6-phosphate [cytosol] + Pyruvate [cytosol]. Galactose transport via PTS, encoded by CLOINNGCF_022693565_03105 and CLOINNGCF_022693565_11610.
- Lactose [extracellular space] + Phosphoenolpyruvate [cytosol] <=> Lactose-6-phosphate [cytosol] + Pyruvate [cytosol]. Lactose transport via PEP:Pyr PTS, no gene assigned.
- Ala-Gln [extracellular space] + ATP [cytosol] + H2O [cytosol] => ADP [cytosol] + Ala-Gln [cytosol] + H+ [cytosol] + Phosphate [cytosol]. Dipeptide transport via ABC system ala-gln, no gene assigned.
- L-alanylglycine [extracellular space] + ATP [cytosol] + H2O [cytosol] => ADP [cytosol] + L-alanylglycine [cytosol] + H+ [cytosol] + Phosphate [cytosol]. Dipeptide transport via ABC system ala-gly, no gene assigned.
- Ala-His [extracellular space] + ATP [cytosol] + H2O [cytosol] => ADP [cytosol] + Ala-His [cytosol] + H+ [cytosol] + Phosphate [cytosol]. Dipeptide transport via ABC system ala-his, no gene assigned.
- Ala-Leu [extracellular space] + ATP [cytosol] + H2O [cytosol] => ADP [cytosol] + Ala-Leu [cytosol] + H+ [cytosol] + Phosphate [cytosol]. Dipeptide transport via ABC system ala-leu, no gene assigned.
- Ala-L-Thr-L [extracellular space] + ATP [cytosol] + H2O [cytosol] => ADP [cytosol] + Ala-L-Thr-L [cytosol] + H+ [cytosol] + Phosphate [cytosol]. Dipeptide transport via ABC system ala-thr, no gene assigned.
- L-Alanine [extracellular space] + ATP [cytosol] + H2O [cytosol] => ADP [cytosol] + L-Alanine [cytosol] + H+ [cytosol] + Phosphate [cytosol]. L-alanine transport via ABC system, encoded by CLOINNGCF_022693565_06010 or CLOINNGCF_022693565_06015 or CLOINNGCF_022693565_06675 or (CLOINNGCF_022693565_04670 and CLOINNGCF_022693565_04675 and CLOINNGCF_022693565_04680 and CLOINNGCF_022693565_04685 and CLOINNGCF_022693565_04690).
- Arbutin [extracellular space] + Phosphoenolpyruvate [cytosol] => Arbutin 6-phosphate [cytosol] + Pyruvate [cytosol]. Arbutin transport via PEPPyr PTS, encoded by CLOINNGCF_022693565_16150 or (CLOINNGCF_022693565_03105 and CLOINNGCF_022693565_11610) or (CLOINNGCF_022693565_00280 and CLOINNGCF_022693565_03105 and CLOINNGCF_022693565_11610).
- L-Arabinose [extracellular space] + ATP [cytosol] + H2O [cytosol] => ADP [cytosol] + L-Arabinose [cytosol] + H+ [cytosol] + Phosphate [cytosol]. L-arabinose transport via ABC system (EC 3.6.3.17), encoded by CLOINNGCF_022693565_10715 and CLOINNGCF_022693565_10720.
- L-Arabinose [extracellular space] + H+ [extracellular space] => L-Arabinose [cytosol] + H+ [cytosol]. L-arabinose transport via proton symport, encoded by CLOINNGCF_022693565_10425.
- L-Ascorbate [extracellular space] + Phosphoenolpyruvate [cytosol] => L-ascorbate-6-phosphate [cytosol] + Pyruvate [cytosol]. L-ascorbate transport via PEP:Pyr PTS, encoded by CLOINNGCF_022693565_03105 and CLOINNGCF_022693565_11610 and CLOINNGCF_022693565_18395 and CLOINNGCF_022693565_18400.
- L-Aspartate [extracellular space] + ATP [cytosol] + H2O [cytosol] => ADP [cytosol] + L-Aspartate [cytosol] + H+ [cytosol] + Phosphate [cytosol]. L-aspartate transport via ABC system (EC 3.6.3.21), encoded by CLOINNGCF_022693565_06010 or CLOINNGCF_022693565_06015 or CLOINNGCF_022693565_06675 or (CLOINNGCF_022693565_06670 and CLOINNGCF_022693565_19705).
- ATP [cytosol] + Biotin [extracellular space] + H2O [cytosol] => ADP [cytosol] + Biotin [cytosol] + H+ [cytosol] + Phosphate [cytosol]. Biotin ABC transporter, encoded by CLOINNGCF_022693565_00300 and CLOINNGCF_022693565_00305 and CLOINNGCF_022693565_00310 and CLOINNGCF_022693565_05975.
- ATP [cytosol] + Calcium [cytosol] + H2O [cytosol] => ADP [cytosol] + Calcium [extracellular space] + H+ [cytosol] + Phosphate [cytosol]. Calcium efflux  via ABC system (EC 3.6.3.8), encoded by CLOINNGCF_022693565_14945.
- ATP [cytosol] + Cadmium [cytosol] + H2O [cytosol] => ADP [cytosol] + Cadmium [extracellular space] + H+ [cytosol] + Phosphate [cytosol]. Cadmium transport out via ABC system (EC 3.6.3.3, 3.6.3.46), encoded by CLOINNGCF_022693565_17915.
- ATP [cytosol] + Choline sulfate [extracellular space] + H2O [cytosol] => ADP [cytosol] + Choline sulfate [cytosol] + H+ [cytosol] + Phosphate [cytosol]. Choline sulfate transport in via ABC system, encoded by CLOINNGCF_022693565_02415 or CLOINNGCF_022693565_12255.
- ATP [cytosol] + L-Cysteine [extracellular space] + H2O [cytosol] => ADP [cytosol] + L-Cysteine [cytosol] + H+ [cytosol] + Phosphate [cytosol]. L-cysteine transport via ABC system (EC 3.6.3.21), encoded by CLOINNGCF_022693565_06010 or CLOINNGCF_022693565_06015 or CLOINNGCF_022693565_06675 or CLOINNGCF_022693565_12375.
- D-Alanine [extracellular space] + H+ [extracellular space] => D-Alanine [cytosol] + H+ [cytosol]. D-alanine transport via proton symport, encoded by CLOINNGCF_022693565_06160 or CLOINNGCF_022693565_17935.
- Ala L asp L [extracellular space] + ATP [cytosol] + H2O [cytosol] => ADP [cytosol] + Ala L asp L [cytosol] + H+ [cytosol] + Phosphate [cytosol]. Dipeptide transport via ABC system  ala asp, encoded by CLOINNGCF_022693565_04700 and CLOINNGCF_022693565_04705 and CLOINNGCF_022693565_04710 and CLOINNGCF_022693565_04770.
- ATP [cytosol] + Gly glu L [extracellular space] + H2O [cytosol] => ADP [cytosol] + Gly glu L [cytosol] + H+ [cytosol] + Phosphate [cytosol]. Dipeptide transport via ABC system  gly glu, encoded by CLOINNGCF_022693565_04700 and CLOINNGCF_022693565_04705 and CLOINNGCF_022693565_04710 and CLOINNGCF_022693565_04770.
- ATP [cytosol] + H2O [cytosol] + Met L ala L C8H16N2O3S [extracellular space] => ADP [cytosol] + H+ [cytosol] + Met L ala L C8H16N2O3S [cytosol] + Phosphate [cytosol]. Dipeptide transport via ABC system  met ala, encoded by CLOINNGCF_022693565_04700 and CLOINNGCF_022693565_04705 and CLOINNGCF_022693565_04710 and CLOINNGCF_022693565_04770.
- ATP [cytosol] + Gly asp L [extracellular space] + H2O [cytosol] => ADP [cytosol] + Gly asp L [cytosol] + H+ [cytosol] + Phosphate [cytosol]. Dipeptide transport via ABC system  gly asp, encoded by CLOINNGCF_022693565_04700 and CLOINNGCF_022693565_04705 and CLOINNGCF_022693565_04710 and CLOINNGCF_022693565_04770.
- ATP [cytosol] + Gly pro L C7H12N2O3 [extracellular space] + H2O [cytosol] => ADP [cytosol] + Gly pro L C7H12N2O3 [cytosol] + H+ [cytosol] + Phosphate [cytosol]. Dipeptide transport via ABC system  gly pro L, encoded by CLOINNGCF_022693565_04700 and CLOINNGCF_022693565_04705 and CLOINNGCF_022693565_04710 and CLOINNGCF_022693565_04770.
- ATP [cytosol] + Cys Gly [extracellular space] + H2O [cytosol] => ADP [cytosol] + Cys Gly [cytosol] + H+ [cytosol] + Phosphate [cytosol]. Dipeptide transport via ABC system  cgly, encoded by CLOINNGCF_022693565_04700 and CLOINNGCF_022693565_04705 and CLOINNGCF_022693565_04710 and CLOINNGCF_022693565_04770.
- Ala L glu L [extracellular space] + ATP [cytosol] + H2O [cytosol] => ADP [cytosol] + Ala L glu L [cytosol] + H+ [cytosol] + Phosphate [cytosol]. Dipeptide transport via ABC system  ala glu, encoded by CLOINNGCF_022693565_04700 and CLOINNGCF_022693565_04705 and CLOINNGCF_022693565_04710 and CLOINNGCF_022693565_04770.
- ATP [cytosol] + Gly asn L [extracellular space] + H2O [cytosol] => ADP [cytosol] + Gly asn L [cytosol] + H+ [cytosol] + Phosphate [cytosol]. Dipeptide transport via ABC system  gly asn, encoded by CLOINNGCF_022693565_04700 and CLOINNGCF_022693565_04705 and CLOINNGCF_022693565_04710 and CLOINNGCF_022693565_04770.
- H+ [extracellular space] + D-Serine [extracellular space] => H+ [cytosol] + D-Serine [cytosol]. D-serine transport via proton symport, encoded by CLOINNGCF_022693565_17935.
- ATP [cytosol] + Ethanesulfonate [extracellular space] + H2O [cytosol] => ADP [cytosol] + Ethanesulfonate [cytosol] + H+ [cytosol] + Phosphate [cytosol]. Ethanesulfonate transport via ABC system, encoded by CLOINNGCF_022693565_19555.
- ATP [cytosol] + Fe2+ [extracellular space] + H2O [cytosol] => ADP [cytosol] + Fe2+ [cytosol] + H+ [cytosol] + Phosphate [cytosol]. Iron (II) transport via ABC system, encoded by CLOINNGCF_022693565_00865 or CLOINNGCF_022693565_13950 or CLOINNGCF_022693565_17325 or CLOINNGCF_022693565_19760 or (CLOINNGCF_022693565_13950 and CLOINNGCF_022693565_13955).
- ATP [cytosol] + Iron (Fe3+) [extracellular space] + H2O [cytosol] => ADP [cytosol] + Iron (Fe3+) [cytosol] + H+ [cytosol] + Phosphate [cytosol]. Iron (III) transport via ABC system (EC 3.6.3.30), encoded by CLOINNGCF_022693565_00345 or CLOINNGCF_022693565_19110 or CLOINNGCF_022693565_19115 or CLOINNGCF_022693565_19120 or (CLOINNGCF_022693565_19110 and CLOINNGCF_022693565_19115) or (CLOINNGCF_022693565_19110 and CLOINNGCF_022693565_19120) or (CLOINNGCF_022693565_19115 and CLOINNGCF_022693565_19120) or (CLOINNGCF_022693565_19110 and CLOINNGCF_022693565_19115 and CLOINNGCF_022693565_19120).
- ATP [cytosol] + 2 Citrate [extracellular space] + Iron (Fe3+) [extracellular space] + H2O [cytosol] => ADP [cytosol] + 2 Citrate [cytosol] + Iron (Fe3+) [cytosol] + H+ [cytosol] + Phosphate [cytosol]. Iron  III  dicitrate transport via ABC system, encoded by CLOINNGCF_022693565_19110 or CLOINNGCF_022693565_19120 or (CLOINNGCF_022693565_19110 and CLOINNGCF_022693565_19120).
- D-Fructose [extracellular space] + Phosphoenolpyruvate [cytosol] => D-Fructose 1-phosphate [cytosol] + Pyruvate [cytosol]. D-fructose transport via PEP:Pyr PTS, encoded by CLOINNGCF_022693565_02315 or CLOINNGCF_022693565_07880 or CLOINNGCF_022693565_16870 or (CLOINNGCF_022693565_02025 and CLOINNGCF_022693565_02030) or (CLOINNGCF_022693565_03870 and CLOINNGCF_022693565_03875) or (CLOINNGCF_022693565_05940 and CLOINNGCF_022693565_18425) or (CLOINNGCF_022693565_03105 and CLOINNGCF_022693565_07880 and CLOINNGCF_022693565_11610) or (CLOINNGCF_022693565_03105 and CLOINNGCF_022693565_09685 and CLOINNGCF_022693565_11610) or (CLOINNGCF_022693565_03105 and CLOINNGCF_022693565_11610 and CLOINNGCF_022693565_16865) or (CLOINNGCF_022693565_03105 and CLOINNGCF_022693565_11610 and CLOINNGCF_022693565_19740) or (CLOINNGCF_022693565_03105 and CLOINNGCF_022693565_11610 and CLOINNGCF_022693565_19745) or (CLOINNGCF_022693565_03105 and CLOINNGCF_022693565_11610 and CLOINNGCF_022693565_19750) or (CLOINNGCF_022693565_11780 and CLOINNGCF_022693565_11785 and CLOINNGCF_022693565_14000) or (CLOINNGCF_022693565_00500 and CLOINNGCF_022693565_02090 and CLOINNGCF_022693565_11035 and CLOINNGCF_022693565_15675) or (CLOINNGCF_022693565_08365 and CLOINNGCF_022693565_10220 and CLOINNGCF_022693565_15575 and CLOINNGCF_022693565_16395) or (CLOINNGCF_022693565_19645 and CLOINNGCF_022693565_19650 and CLOINNGCF_022693565_19655 and CLOINNGCF_022693565_19665) or (CLOINNGCF_022693565_00605 and CLOINNGCF_022693565_00615 and CLOINNGCF_022693565_03105 and CLOINNGCF_022693565_11610 and CLOINNGCF_022693565_15570).
- Galactitol [extracellular space] + Phosphoenolpyruvate [cytosol] => Galactitol 1-phosphate [cytosol] + Pyruvate [cytosol]. Galactitol transport via PEP:Pyr PTS, encoded by (CLOINNGCF_022693565_03105 and CLOINNGCF_022693565_11610) or (CLOINNGCF_022693565_04050 and CLOINNGCF_022693565_04060 and CLOINNGCF_022693565_09880) or (CLOINNGCF_022693565_04050 and CLOINNGCF_022693565_04265 and CLOINNGCF_022693565_09885) or (CLOINNGCF_022693565_09880 and CLOINNGCF_022693565_15430 and CLOINNGCF_022693565_18635) or (CLOINNGCF_022693565_03105 and CLOINNGCF_022693565_04050 and CLOINNGCF_022693565_09880 and CLOINNGCF_022693565_11610 and CLOINNGCF_022693565_15430).
- D-Glucosamine [extracellular space] + Phosphoenolpyruvate [cytosol] => D-Glucosamine 6-phosphate [cytosol] + Pyruvate [cytosol]. D-glucosamine transport via PEP:Pyr PTS, encoded by CLOINNGCF_022693565_00280 or CLOINNGCF_022693565_17280 or (CLOINNGCF_022693565_03105 and CLOINNGCF_022693565_11610) or (CLOINNGCF_022693565_03105 and CLOINNGCF_022693565_10175 and CLOINNGCF_022693565_11610).
- ATP [cytosol] + D-Glucose [extracellular space] + H2O [cytosol] => ADP [cytosol] + D-Glucose [cytosol] + H+ [cytosol] + Phosphate [cytosol]. D-glucose transport via ABC system (EC 3.6.3.17), encoded by CLOINNGCF_022693565_10310 or (CLOINNGCF_022693565_03960 and CLOINNGCF_022693565_10715 and CLOINNGCF_022693565_10720).
- D-Glucose [extracellular space] + Phosphoenolpyruvate [cytosol] => D-Glucose 6-phosphate [cytosol] + Pyruvate [cytosol]. D-glucose transport via PEP:Pyr PTS, encoded by CLOINNGCF_022693565_00280 or CLOINNGCF_022693565_00550 or CLOINNGCF_022693565_10165 or CLOINNGCF_022693565_12435 or (CLOINNGCF_022693565_16150 and CLOINNGCF_022693565_16480) or (CLOINNGCF_022693565_03105 and CLOINNGCF_022693565_10175 and CLOINNGCF_022693565_11610) or (CLOINNGCF_022693565_03105 and CLOINNGCF_022693565_11610 and CLOINNGCF_022693565_19740) or (CLOINNGCF_022693565_03105 and CLOINNGCF_022693565_11610 and CLOINNGCF_022693565_19745) or (CLOINNGCF_022693565_03105 and CLOINNGCF_022693565_11610 and CLOINNGCF_022693565_19750) or (CLOINNGCF_022693565_03105 and CLOINNGCF_022693565_10175 and CLOINNGCF_022693565_11610 and CLOINNGCF_022693565_17280) or (CLOINNGCF_022693565_03105 and CLOINNGCF_022693565_11610 and CLOINNGCF_022693565_17280 and CLOINNGCF_022693565_19730).
- ATP [cytosol] + L-Glutamine [extracellular space] + H2O [cytosol] => ADP [cytosol] + L-Glutamine [cytosol] + H+ [cytosol] + Phosphate [cytosol]. L-glutamine transport via ABC system (EC 3.6.3.21), encoded by CLOINNGCF_022693565_06010 or CLOINNGCF_022693565_06015 or CLOINNGCF_022693565_06675 or CLOINNGCF_022693565_12375.
- ATP [cytosol] + L-Glutamate [extracellular space] + H2O [cytosol] => ADP [cytosol] + L-Glutamate [cytosol] + H+ [cytosol] + Phosphate [cytosol]. L-glutamate transport via ABC system (EC 3.6.3.21), encoded by CLOINNGCF_022693565_06010 or CLOINNGCF_022693565_06015 or CLOINNGCF_022693565_06675 or (CLOINNGCF_022693565_06670 and CLOINNGCF_022693565_19705).
- L-Glutamate [extracellular space] + Sodium [extracellular space] => L-Glutamate [cytosol] + Sodium [cytosol]. Na+/glutamate symport, encoded by CLOINNGCF_022693565_00320.
- ATP [cytosol] + Glycine betaine [extracellular space] + H2O [cytosol] => ADP [cytosol] + Glycine betaine [cytosol] + H+ [cytosol] + Phosphate [cytosol]. Glycine betaine transport via ABC system, encoded by CLOINNGCF_022693565_02415 or CLOINNGCF_022693565_12255 or CLOINNGCF_022693565_17465 or (CLOINNGCF_022693565_02415 and CLOINNGCF_022693565_11400 and CLOINNGCF_022693565_11405).
- ATP [cytosol] + Glycerol 3-phosphate [extracellular space] + H2O [cytosol] => ADP [cytosol] + Glycerol 3-phosphate [cytosol] + H+ [cytosol] + Phosphate [cytosol]. Sn-Glycerol 3-phosphate transport via ABC system (EC 3.6.3.20), encoded by CLOINNGCF_022693565_03960.
- ATP [cytosol] + Gly-Cys [extracellular space] + H2O [cytosol] => ADP [cytosol] + Gly-Cys [cytosol] + Phosphate [cytosol]. Gly-Cys ABC transporters, no gene assigned.
- ATP [cytosol] + Gly-Gln [extracellular space] + H2O [cytosol] => ADP [cytosol] + Gly-Gln [cytosol] + H+ [cytosol] + Phosphate [cytosol]. Dipeptide transport via ABC system gly-gln, no gene assigned.
- ATP [cytosol] + Glycine-glycine-glutamine tripeptide [extracellular space] + H2O [cytosol] => ADP [cytosol] + Glycine-glycine-glutamine tripeptide [cytosol] + H+ [cytosol] + Phosphate [cytosol]. Tripeptide transport, no gene assigned.
- ATP [cytosol] + Gly-Leu [extracellular space] + H2O [cytosol] => ADP [cytosol] + Gly-Leu [cytosol] + Phosphate [cytosol]. Gly-Leu ABC transporters, no gene assigned.
- ATP [cytosol] + Gly-Met [extracellular space] + H2O [cytosol] => ADP [cytosol] + Gly-Met [cytosol] + H+ [cytosol] + Phosphate [cytosol]. Dipeptide transport via ABC system gly-met, no gene assigned.
- ATP [cytosol] + Gly-Phe [extracellular space] + H2O [cytosol] => ADP [cytosol] + Gly-Phe [cytosol] + Phosphate [cytosol]. Gly-Phe ABC transporters, no gene assigned.
- ATP [cytosol] + Gly-Tyr [extracellular space] + H2O [cytosol] => ADP [cytosol] + Gly-Tyr [cytosol] + Phosphate [cytosol]. Gly-Try ABC transporters, no gene assigned.
- ATP [cytosol] + Reduced glutathione [extracellular space] + H2O [cytosol] => ADP [cytosol] + Reduced glutathione [cytosol] + H+ [cytosol] + Phosphate [cytosol]. Glutathione transport, encoded by CLOINNGCF_022693565_11585 or CLOINNGCF_022693565_12375 or CLOINNGCF_022693565_19705.
- Hydrogen sulfide [cytosol] <=> Hydrogen sulfide [extracellular space]. H2s transport (diffusion), spontaneous (no gene).
- ATP [cytosol] + H2O [cytosol] + L-Histidine [extracellular space] => ADP [cytosol] + H+ [cytosol] + L-Histidine [cytosol] + Phosphate [cytosol]. L-histidine transport via ABC system (EC 3.6.3.21), encoded by CLOINNGCF_022693565_06010 or CLOINNGCF_022693565_06015 or CLOINNGCF_022693565_06675.
- 4-Amino-5-hydroxymethyl-2-methylpyrimidine [extracellular space] + ATP [cytosol] + H2O [cytosol] => 4-Amino-5-hydroxymethyl-2-methylpyrimidine [cytosol] + ADP [cytosol] + H+ [cytosol] + Phosphate [cytosol]. Hydroxymethl pyrimidine phosphate ABC transport, no gene assigned.
- H+ [extracellular space] + Hydroquinone [extracellular space] <=> H+ [cytosol] + Hydroquinone [cytosol]. Hydroquinone transport inout via proton symport, no gene assigned.
- ATP [cytosol] + H2O [cytosol] + L-Isoleucine [extracellular space] => ADP [cytosol] + H+ [cytosol] + L-Isoleucine [cytosol] + Phosphate [cytosol]. L-isoleucine transport via ABC system, encoded by CLOINNGCF_022693565_06010 or CLOINNGCF_022693565_06015 or CLOINNGCF_022693565_06675 or (CLOINNGCF_022693565_04670 and CLOINNGCF_022693565_04675 and CLOINNGCF_022693565_04680 and CLOINNGCF_022693565_04685 and CLOINNGCF_022693565_04690).
- H+ [extracellular space] + L-Isoleucine [extracellular space] => H+ [cytosol] + L-Isoleucine [cytosol]. L isoleucine reversible transport via proton symport, encoded by CLOINNGCF_022693565_00010 or CLOINNGCF_022693565_10325 or (CLOINNGCF_022693565_10325 and CLOINNGCF_022693565_10330).
- ATP [cytosol] + H2O [cytosol] + Myo-Inositol [extracellular space] => ADP [cytosol] + H+ [cytosol] + Myo-Inositol [cytosol] + Phosphate [cytosol]. Inositol transport in via ABC transport, encoded by CLOINNGCF_022693565_10310.
- ATP [cytosol] + H2O [cytosol] + Potassium [extracellular space] => ADP [cytosol] + H+ [cytosol] + Potassium [cytosol] + Phosphate [cytosol]. Potassium ABC transporter (EC 3.6.3.10, 3.6.3.12), encoded by CLOINNGCF_022693565_14545 or (CLOINNGCF_022693565_14550 and CLOINNGCF_022693565_14555).
- Potassium [extracellular space] <=> Potassium [cytosol]. Potassium transport via uniport (facilitated diffusion), encoded by CLOINNGCF_022693565_02770 or CLOINNGCF_022693565_14580 or (CLOINNGCF_022693565_14570 and CLOINNGCF_022693565_14575).
- ATP [cytosol] + H2O [cytosol] + L-Leucine [extracellular space] => ADP [cytosol] + H+ [cytosol] + L-Leucine [cytosol] + Phosphate [cytosol]. L-leucine transport via ABC system, encoded by CLOINNGCF_022693565_06010 or CLOINNGCF_022693565_06015 or CLOINNGCF_022693565_06675 or (CLOINNGCF_022693565_04670 and CLOINNGCF_022693565_04675 and CLOINNGCF_022693565_04680 and CLOINNGCF_022693565_04685 and CLOINNGCF_022693565_04690).
- H+ [extracellular space] + L-Leucine [extracellular space] => H+ [cytosol] + L-Leucine [cytosol]. L leucine reversible transport via proton symport, encoded by CLOINNGCF_022693565_00010 or CLOINNGCF_022693565_10325 or (CLOINNGCF_022693565_10325 and CLOINNGCF_022693565_10330).
- ATP [cytosol] + H2O [cytosol] + Lysine-glutamine-glycine tripeptide [extracellular space] => ADP [cytosol] + H+ [cytosol] + Lysine-glutamine-glycine tripeptide [cytosol] + Phosphate [cytosol]. Tripeptide transport, no gene assigned.
- ATP [cytosol] + H2O [cytosol] + Maltoheptaose [extracellular space] => ADP [cytosol] + H+ [cytosol] + Maltoheptaose [cytosol] + Phosphate [cytosol]. MALTHPabc, encoded by CLOINNGCF_022693565_10310.
- ATP [cytosol] + H2O [cytosol] + Maltohexaose [extracellular space] => ADP [cytosol] + H+ [cytosol] + Maltohexaose [cytosol] + Phosphate [cytosol]. Maltohexaose transport via ABC system, encoded by CLOINNGCF_022693565_10445.
- ATP [cytosol] + H2O [cytosol] + Maltotriose [extracellular space] => ADP [cytosol] + H+ [cytosol] + Maltotriose [cytosol] + Phosphate [cytosol]. Maltotriose transport via ABC system (EC 3.6.3), encoded by CLOINNGCF_022693565_10445.
- ATP [cytosol] + H2O [cytosol] + Maltose [extracellular space] => ADP [cytosol] + H+ [cytosol] + Maltose [cytosol] + Phosphate [cytosol]. Maltose transport via ABC system (EC 3.6.3.19), encoded by CLOINNGCF_022693565_10310 or CLOINNGCF_022693565_10430 or CLOINNGCF_022693565_10445 or (CLOINNGCF_022693565_03960 and CLOINNGCF_022693565_10715 and CLOINNGCF_022693565_10720).
- Maltose [extracellular space] + Phosphoenolpyruvate [cytosol] => Maltose 6'-phosphate [cytosol] + Pyruvate [cytosol]. Maltose transport via PEP:Pyr PTS, encoded by (CLOINNGCF_022693565_16150 and CLOINNGCF_022693565_16480) or (CLOINNGCF_022693565_03105 and CLOINNGCF_022693565_11610 and CLOINNGCF_022693565_18575) or (CLOINNGCF_022693565_03105 and CLOINNGCF_022693565_11610 and CLOINNGCF_022693565_17280 and CLOINNGCF_022693565_19730).
- 2 H+ [extracellular space] + L-Lactate [cytosol] + L-Malate [extracellular space] + Sodium [cytosol] => 2 H+ [cytosol] + L-Lactate [extracellular space] + L-Malate [cytosol] + Sodium [extracellular space]. Malate HNa lactate antiporter, encoded by CLOINNGCF_022693565_00415.
- L-Malate [extracellular space] + Sodium [extracellular space] => L-Malate [periplasm] + Sodium [periplasm]. Na+/malate symporter, no gene assigned.
- D-Mannose [extracellular space] + Phosphoenolpyruvate [cytosol] => D-Mannose 6-phosphate [cytosol] + Pyruvate [cytosol]. D-mannose transport via PEP:Pyr PTS, encoded by (CLOINNGCF_022693565_03870 and CLOINNGCF_022693565_04785) or (CLOINNGCF_022693565_03875 and CLOINNGCF_022693565_04815) or (CLOINNGCF_022693565_05940 and CLOINNGCF_022693565_18425) or (CLOINNGCF_022693565_03105 and CLOINNGCF_022693565_11610 and CLOINNGCF_022693565_15900) or (CLOINNGCF_022693565_03105 and CLOINNGCF_022693565_11610 and CLOINNGCF_022693565_19740) or (CLOINNGCF_022693565_03105 and CLOINNGCF_022693565_11610 and CLOINNGCF_022693565_19745) or (CLOINNGCF_022693565_03105 and CLOINNGCF_022693565_11610 and CLOINNGCF_022693565_19750) or (CLOINNGCF_022693565_11780 and CLOINNGCF_022693565_11785 and CLOINNGCF_022693565_14000) or (CLOINNGCF_022693565_00500 and CLOINNGCF_022693565_02090 and CLOINNGCF_022693565_11035 and CLOINNGCF_022693565_15675) or (CLOINNGCF_022693565_03105 and CLOINNGCF_022693565_03875 and CLOINNGCF_022693565_11610 and CLOINNGCF_022693565_17280) or (CLOINNGCF_022693565_08365 and CLOINNGCF_022693565_10220 and CLOINNGCF_022693565_15575 and CLOINNGCF_022693565_16395) or (CLOINNGCF_022693565_19645 and CLOINNGCF_022693565_19650 and CLOINNGCF_022693565_19655 and CLOINNGCF_022693565_19665).
- ATP [cytosol] + H2O [cytosol] + L-Methionine Sulfoxide [extracellular space] => ADP [cytosol] + H+ [cytosol] + L-Methionine Sulfoxide [cytosol] + Phosphate [cytosol]. L-Methionine S-oxide transport via ABC system, encoded by CLOINNGCF_022693565_13885.
- ATP [cytosol] + H2O [cytosol] + L-methionine-R-sulfoxide [extracellular space] => ADP [cytosol] + H+ [cytosol] + L-methionine-R-sulfoxide [cytosol] + Phosphate [cytosol]. L-Methionine R-oxide transport via ABC system, encoded by CLOINNGCF_022693565_13885.
- ATP [cytosol] + H2O [cytosol] + L Methionine S oxide [extracellular space] => ADP [cytosol] + H+ [cytosol] + L Methionine S oxide [cytosol] + Phosphate [cytosol]. L methionine S oxide transport via ABC system, encoded by CLOINNGCF_022693565_06675 or CLOINNGCF_022693565_13895.
- ATP [cytosol] + H2O [cytosol] + L-Methionine [extracellular space] => ADP [cytosol] + H+ [cytosol] + L-Methionine [cytosol] + Phosphate [cytosol]. L-methionine transport via ABC system, encoded by CLOINNGCF_022693565_03050 or CLOINNGCF_022693565_06010 or CLOINNGCF_022693565_06015 or CLOINNGCF_022693565_06675 or CLOINNGCF_022693565_13895 or (CLOINNGCF_022693565_03050 and CLOINNGCF_022693565_13885) or (CLOINNGCF_022693565_13890 and CLOINNGCF_022693565_13895).
- Magnesium [cytosol] <=> Magnesium [extracellular space]. Magnesium transport in/out via permease (no H+), encoded by CLOINNGCF_022693565_06900 or CLOINNGCF_022693565_07725 or CLOINNGCF_022693565_12490 or CLOINNGCF_022693565_14490 or CLOINNGCF_022693565_15240 or CLOINNGCF_022693565_17950.
- D-Mannitol [extracellular space] + Phosphoenolpyruvate [cytosol] => D-Mannitol 1-phosphate [cytosol] + Pyruvate [cytosol]. Mannitol transport via PEP:Pyr PTS, encoded by CLOINNGCF_022693565_10065 or (CLOINNGCF_022693565_03105 and CLOINNGCF_022693565_11610) or (CLOINNGCF_022693565_03105 and CLOINNGCF_022693565_10065 and CLOINNGCF_022693565_11610) or (CLOINNGCF_022693565_03105 and CLOINNGCF_022693565_10070 and CLOINNGCF_022693565_11610).
- ATP [cytosol] + H2O [cytosol] + Manganese [extracellular space] => ADP [cytosol] + H+ [cytosol] + Manganese [cytosol] + Phosphate [cytosol]. Manganese transport via ABC system (EC 3.6.3.35), encoded by CLOINNGCF_022693565_03235 or CLOINNGCF_022693565_19120.
- ATP [cytosol] + H2O [cytosol] + Methanesulfonate [extracellular space] => ADP [cytosol] + H+ [cytosol] + Methanesulfonate [cytosol] + Phosphate [cytosol]. Methanesulfonate transport via ABC system, encoded by CLOINNGCF_022693565_19555.
- 2 H+ [extracellular space] + Sodium [cytosol] => 2 H+ [cytosol] + Sodium [extracellular space]. Sodium proton antiporter (H:NA is 2), encoded by CLOINNGCF_022693565_07580.
- ATP [cytosol] + H2O [cytosol] + Phosphate [extracellular space] => ADP [cytosol] + H+ [cytosol] + 2 Phosphate [cytosol]. Phosphate transport via ABC system (EC 3.6.3.27), encoded by CLOINNGCF_022693565_03755 or CLOINNGCF_022693565_03760 or CLOINNGCF_022693565_03765 or CLOINNGCF_022693565_08925 or CLOINNGCF_022693565_15470 or CLOINNGCF_022693565_17145 or (CLOINNGCF_022693565_03755 and CLOINNGCF_022693565_03770).
- ATP [cytosol] + H2O [cytosol] + Proline-histidine-glutamine tripeptide [extracellular space] => ADP [cytosol] + H+ [cytosol] + Phosphate [cytosol] + Proline-histidine-glutamine tripeptide [cytosol]. Tripeptide Opp3 transport, encoded by CLOINNGCF_022693565_04710.
- ATP [cytosol] + H2O [cytosol] + L-Proline [extracellular space] => ADP [cytosol] + H+ [cytosol] + Phosphate [cytosol] + L-Proline [cytosol]. L-proline transport via ABC system, encoded by CLOINNGCF_022693565_02415 or CLOINNGCF_022693565_06010 or CLOINNGCF_022693565_06015 or CLOINNGCF_022693565_06675 or (CLOINNGCF_022693565_02410 and CLOINNGCF_022693565_16105).
- ATP [cytosol] + H2O [cytosol] + Putrescine [extracellular space] => ADP [cytosol] + H+ [cytosol] + Phosphate [cytosol] + Putrescine [cytosol]. Putrescine transport via ABC system (EC 3.6.3.31), encoded by CLOINNGCF_022693565_00345 or CLOINNGCF_022693565_02710 or (CLOINNGCF_022693565_00345 and CLOINNGCF_022693565_12010) or (CLOINNGCF_022693565_08300 and CLOINNGCF_022693565_12010) or (CLOINNGCF_022693565_12000 and CLOINNGCF_022693565_12005 and CLOINNGCF_022693565_12010).
- H+ [extracellular space] + Riboflavin C17H20N4O6 [extracellular space] => H+ [cytosol] + Riboflavin C17H20N4O6 [cytosol]. Riboflavin transport in via proton symport, encoded by CLOINNGCF_022693565_11940 or (CLOINNGCF_022693565_00300 and CLOINNGCF_022693565_00305 and CLOINNGCF_022693565_00310).
- Phosphoenolpyruvate [cytosol] + Salicin [extracellular space] => Pyruvate [cytosol] + Salicin 6-phosphate [cytosol]. Salicin transport via PEP:Pyr PTS, encoded by CLOINNGCF_022693565_16150 or (CLOINNGCF_022693565_03105 and CLOINNGCF_022693565_11610) or (CLOINNGCF_022693565_00280 and CLOINNGCF_022693565_03105 and CLOINNGCF_022693565_11610).
- ATP [cytosol] + H2O [cytosol] + Serine-glutamine-glycine tripeptide [extracellular space] => ADP [cytosol] + H+ [cytosol] + Phosphate [cytosol] + Serine-glutamine-glycine tripeptide [cytosol]. Tripeptide transport, encoded by CLOINNGCF_022693565_04710.
- ATP [cytosol] + H2O [cytosol] + Iron bound extracellular staphyloferrin A [extracellular space] => ADP [cytosol] + Fe2+ [cytosol] + H+ [cytosol] + Phosphate [cytosol] + Staphyloferrin A [cytosol]. Siderophore Mediated Iron Acquisition: Staphyloferrin B transport via ABC, encoded by CLOINNGCF_022693565_00865.
- ATP [cytosol] + H2O [cytosol] + Staphyloferrin A [cytosol] => ADP [cytosol] + H+ [cytosol] + Phosphate [cytosol] + Staphyloferrin A [extracellular space]. Siderophore Mediated Iron Acquisition: Staphyloferrin A export, encoded by CLOINNGCF_022693565_00865.
- Staphyloferrin A [cytosol] => Staphyloferrin A [extracellular space]. STFRNAt, encoded by CLOINNGCF_022693565_11975.
- H+ [extracellular space] + Sulfate [extracellular space] => H+ [cytosol] + Sulfate [cytosol]. Sulfate transport in via proton symport, encoded by CLOINNGCF_022693565_14595.
- ATP [cytosol] + H2O [cytosol] + Spermidine [extracellular space] => ADP [cytosol] + H+ [cytosol] + Phosphate [cytosol] + Spermidine [cytosol]. Spermidine transport via ABC system (EC 3.6.3.31), encoded by CLOINNGCF_022693565_02710 or CLOINNGCF_022693565_12000 or CLOINNGCF_022693565_12010 or (CLOINNGCF_022693565_00345 and CLOINNGCF_022693565_12010) or (CLOINNGCF_022693565_08300 and CLOINNGCF_022693565_12010).
- Phosphoenolpyruvate [cytosol] + Sucrose [extracellular space] => Pyruvate [cytosol] + Sucrose 6-phosphate [cytosol]. Sucrose transport via PEP:Pyr PTS, encoded by CLOINNGCF_022693565_17280 or (CLOINNGCF_022693565_03105 and CLOINNGCF_022693565_11610) or (CLOINNGCF_022693565_03105 and CLOINNGCF_022693565_10175 and CLOINNGCF_022693565_11610).
- ATP [cytosol] + H2O [cytosol] + Sulfate [extracellular space] => ADP [cytosol] + H+ [cytosol] + Phosphate [cytosol] + Sulfate [cytosol]. Sulfate transport via ABC system (EC 3.6.3.25), encoded by CLOINNGCF_022693565_00345 or CLOINNGCF_022693565_02710 or CLOINNGCF_022693565_08300.
- Sulfur [extracellular space] <=> Sulfur [cytosol]. Sulfur diffusion, spontaneous (no gene).
- Phosphoenolpyruvate [cytosol] + Trehalose [extracellular space] => Pyruvate [cytosol] + Alpha,alpha'-Trehalose 6-phosphate [cytosol]. Trehalose transport via PEP:Pyr PTS (EC 2.7.1.69), encoded by CLOINNGCF_022693565_03105 and CLOINNGCF_022693565_11610.
- H+ [extracellular space] + Uracil [extracellular space] => H+ [cytosol] + Uracil [cytosol]. Uracil transport in via proton symport, encoded by CLOINNGCF_022693565_14940.
- ATP [cytosol] + H2O [cytosol] + L-Valine [extracellular space] => ADP [cytosol] + H+ [cytosol] + Phosphate [cytosol] + L-Valine [cytosol]. L-valine transport via ABC system, encoded by CLOINNGCF_022693565_06010 or CLOINNGCF_022693565_06015 or CLOINNGCF_022693565_06675 or (CLOINNGCF_022693565_04670 and CLOINNGCF_022693565_04675 and CLOINNGCF_022693565_04680 and CLOINNGCF_022693565_04685 and CLOINNGCF_022693565_04690).
- H+ [extracellular space] + L-Valine [extracellular space] => H+ [cytosol] + L-Valine [cytosol]. L valine reversible transport via proton symport, encoded by CLOINNGCF_022693565_00010 or CLOINNGCF_022693565_10325 or (CLOINNGCF_022693565_10325 and CLOINNGCF_022693565_10330).
- H+ [extracellular space] + Xanthine [extracellular space] => H+ [cytosol] + Xanthine [cytosol]. Xanthine transport in via proton symport, encoded by CLOINNGCF_022693565_19100.
- ATP [cytosol] + H2O [cytosol] + D-Xylose [extracellular space] => ADP [cytosol] + H+ [cytosol] + Phosphate [cytosol] + D-Xylose [cytosol]. D-xylose transport via ABC system, encoded by (CLOINNGCF_022693565_01240 and CLOINNGCF_022693565_01250) or (CLOINNGCF_022693565_11590 and CLOINNGCF_022693565_11595 and CLOINNGCF_022693565_11600).
- H+ [extracellular space] + D-Xylose [extracellular space] => H+ [cytosol] + D-Xylose [cytosol]. D-xylose transport in via proton symport, encoded by CLOINNGCF_022693565_10425.
- Folate [extracellular space] => Folate [cytosol]. Facilitated diffusion, encoded by CLOINNGCF_022693565_00300 and CLOINNGCF_022693565_00305 and CLOINNGCF_022693565_00310.
- R Acetoin [extracellular space] + ATP [cytosol] + H2O [cytosol] => R Acetoin [cytosol] + ADP [cytosol] + H+ [cytosol] + Phosphate [cytosol]. Acetoin transport via ABC system, encoded by CLOINNGCF_022693565_12570 or (CLOINNGCF_022693565_08255 and CLOINNGCF_022693565_09435 and CLOINNGCF_022693565_18610).
- R Acetoin [cytosol] + ATP [cytosol] + H2O [cytosol] => R Acetoin [extracellular space] + ADP [cytosol] + H+ [cytosol] + Phosphate [cytosol]. Acetoin efflux  via ABC system, encoded by CLOINNGCF_022693565_08255 and CLOINNGCF_022693565_09435 and CLOINNGCF_022693565_18610.
- ATP [cytosol] + Choline [extracellular space] + H2O [cytosol] => ADP [cytosol] + Choline [cytosol] + H+ [cytosol] + Phosphate [cytosol]. Choline transport via ABC system, encoded by CLOINNGCF_022693565_02415 or CLOINNGCF_022693565_12255 or CLOINNGCF_022693565_17465 or (CLOINNGCF_022693565_02415 and CLOINNGCF_022693565_11400 and CLOINNGCF_022693565_11405).
- ATP [cytosol] + Choline [cytosol] + H2O [cytosol] => ADP [cytosol] + Choline [extracellular space] + H+ [cytosol] + Phosphate [cytosol]. T00114b, no gene assigned.
- Co2+ [cytosol] <=> Co2+ [extracellular space]. Cobalt (Co+2) transport via diffusion (extracellular to cytoplasm), encoded by CLOINNGCF_022693565_06900 or CLOINNGCF_022693565_14490 or CLOINNGCF_022693565_15240 or CLOINNGCF_022693565_17950.
- ATP [cytosol] + Co2+ [extracellular space] + H2O [cytosol] => ADP [cytosol] + Co2+ [cytosol] + H+ [cytosol] + Phosphate [cytosol]. Cobalt transport via ABC system, encoded by CLOINNGCF_022693565_10940 or (CLOINNGCF_022693565_10030 and CLOINNGCF_022693565_11580) or (CLOINNGCF_022693565_00300 and CLOINNGCF_022693565_00305 and CLOINNGCF_022693565_00310).
- ATP [cytosol] + Copper [extracellular space] + H2O [cytosol] => ADP [cytosol] + Copper [cytosol] + H+ [cytosol] + Phosphate [cytosol]. Copper transport via ABC system (EC 3.6.3.4), encoded by CLOINNGCF_022693565_10570 or CLOINNGCF_022693565_19785.
- ATP [cytosol] + Copper [cytosol] + H2O [cytosol] => ADP [cytosol] + Copper [extracellular space] + H+ [cytosol] + Phosphate [cytosol]. Copper export via ATPase (EC 3.6.3.4), encoded by CLOINNGCF_022693565_02640 or CLOINNGCF_022693565_19785.
- ATP [cytosol] + H2O [cytosol] + D-Methionine [extracellular space] => ADP [cytosol] + H+ [cytosol] + D-Methionine [cytosol] + Phosphate [cytosol]. D-methionine transport via ABC system, encoded by CLOINNGCF_022693565_03050 or CLOINNGCF_022693565_06675 or CLOINNGCF_022693565_13895 or (CLOINNGCF_022693565_03035 and CLOINNGCF_022693565_13885) or (CLOINNGCF_022693565_03050 and CLOINNGCF_022693565_13885) or (CLOINNGCF_022693565_13890 and CLOINNGCF_022693565_13895).
- H+ [extracellular space] + D-Methionine [cytosol] => H+ [cytosol] + D-Methionine [extracellular space]. Methionine antiporter, encoded by CLOINNGCF_022693565_11115.
- ATP [cytosol] + H2O [cytosol] + Nickel [extracellular space] => ADP [cytosol] + H+ [cytosol] + Nickel [cytosol] + Phosphate [cytosol]. Nickel transport via ABC system (EC 3.6.3.24), encoded by CLOINNGCF_022693565_03035 or CLOINNGCF_022693565_10030 or (CLOINNGCF_022693565_10030 and CLOINNGCF_022693565_11580).
- Nickel [cytosol] <=> Nickel [extracellular space]. Nickel transport in/out via permease(noH+), encoded by CLOINNGCF_022693565_14490.
- ATP [cytosol] + H2O [cytosol] + D-Ribose [extracellular space] => ADP [cytosol] + H+ [cytosol] + Phosphate [cytosol] + D-Ribose [cytosol]. D-ribose transport via ABC system (EC 3.6.3.17), encoded by CLOINNGCF_022693565_01250 or CLOINNGCF_022693565_10310 or CLOINNGCF_022693565_17210 or (CLOINNGCF_022693565_01245 and CLOINNGCF_022693565_01250) or (CLOINNGCF_022693565_01250 and CLOINNGCF_022693565_03945) or (CLOINNGCF_022693565_01240 and CLOINNGCF_022693565_01250 and CLOINNGCF_022693565_03945) or (CLOINNGCF_022693565_03960 and CLOINNGCF_022693565_10715 and CLOINNGCF_022693565_10720).
- ATP [cytosol] + H2O [cytosol] + D-Ribose [cytosol] => ADP [cytosol] + H+ [cytosol] + Phosphate [cytosol] + D-Ribose [extracellular space]. D ribose transport out via ABC system, encoded by CLOINNGCF_022693565_01250 and CLOINNGCF_022693565_03945.
- H+ [extracellular space] + Potassium [extracellular space] + Zinc [cytosol] => H+ [cytosol] + Potassium [cytosol] + Zinc [extracellular space]. Zinc transport out via antiport, no gene assigned.
- ATP [cytosol] + H2O [cytosol] + Zinc [extracellular space] => ADP [cytosol] + H+ [cytosol] + Phosphate [cytosol] + Zinc [cytosol]. Zinc transport via ABC system (EC 3.6.3.5), encoded by CLOINNGCF_022693565_10030 or CLOINNGCF_022693565_11550 or CLOINNGCF_022693565_12085 or CLOINNGCF_022693565_17915 or CLOINNGCF_022693565_18270 or (CLOINNGCF_022693565_01555 and CLOINNGCF_022693565_12085) or (CLOINNGCF_022693565_10030 and CLOINNGCF_022693565_11580).
Boundary reactions, extracellular space, both ways: 4-Hydroxy-benzyl alcohol; Coenzyme A; Chloride.

Genes: CLOINNGCF_022693565_10175, CLOINNGCF_022693565_03105, CLOINNGCF_022693565_11610, CLOINNGCF_022693565_17280, CLOINNGCF_022693565_12570, CLOINNGCF_022693565_08255, CLOINNGCF_022693565_09435, CLOINNGCF_022693565_18610, CLOINNGCF_022693565_06010, CLOINNGCF_022693565_06015, CLOINNGCF_022693565_06675, CLOINNGCF_022693565_04670, CLOINNGCF_022693565_04675, CLOINNGCF_022693565_04680, CLOINNGCF_022693565_04685, CLOINNGCF_022693565_04690, CLOINNGCF_022693565_16150, CLOINNGCF_022693565_00280, CLOINNGCF_022693565_10715, CLOINNGCF_022693565_10720, CLOINNGCF_022693565_10425, CLOINNGCF_022693565_18395, CLOINNGCF_022693565_18400, CLOINNGCF_022693565_06670, CLOINNGCF_022693565_19705, CLOINNGCF_022693565_00300, CLOINNGCF_022693565_00305, CLOINNGCF_022693565_00310, CLOINNGCF_022693565_05975, CLOINNGCF_022693565_14945, CLOINNGCF_022693565_17915, CLOINNGCF_022693565_02415, CLOINNGCF_022693565_12255, CLOINNGCF_022693565_17465, CLOINNGCF_022693565_11400, CLOINNGCF_022693565_11405, CLOINNGCF_022693565_06900, CLOINNGCF_022693565_14490, CLOINNGCF_022693565_15240, CLOINNGCF_022693565_17950, CLOINNGCF_022693565_10940, CLOINNGCF_022693565_10030, CLOINNGCF_022693565_11580, CLOINNGCF_022693565_12375, CLOINNGCF_022693565_10570, CLOINNGCF_022693565_19785, CLOINNGCF_022693565_02640, CLOINNGCF_022693565_06160, CLOINNGCF_022693565_17935, CLOINNGCF_022693565_04700, CLOINNGCF_022693565_04705, CLOINNGCF_022693565_04710, CLOINNGCF_022693565_04770, CLOINNGCF_022693565_19555, CLOINNGCF_022693565_00865, CLOINNGCF_022693565_13950, CLOINNGCF_022693565_17325, CLOINNGCF_022693565_19760, CLOINNGCF_022693565_13955, CLOINNGCF_022693565_00345, CLOINNGCF_022693565_19110, CLOINNGCF_022693565_19115, CLOINNGCF_022693565_19120, CLOINNGCF_022693565_02315, CLOINNGCF_022693565_07880, CLOINNGCF_022693565_16870, CLOINNGCF_022693565_02025, CLOINNGCF_022693565_02030, CLOINNGCF_022693565_03870, CLOINNGCF_022693565_03875, CLOINNGCF_022693565_05940, CLOINNGCF_022693565_18425, CLOINNGCF_022693565_09685, CLOINNGCF_022693565_16865, CLOINNGCF_022693565_19740, CLOINNGCF_022693565_19745, CLOINNGCF_022693565_19750, CLOINNGCF_022693565_11780, CLOINNGCF_022693565_11785, CLOINNGCF_022693565_14000, CLOINNGCF_022693565_00500, CLOINNGCF_022693565_02090, CLOINNGCF_022693565_11035, CLOINNGCF_022693565_15675, CLOINNGCF_022693565_08365, CLOINNGCF_022693565_10220, CLOINNGCF_022693565_15575, CLOINNGCF_022693565_16395, CLOINNGCF_022693565_19645, CLOINNGCF_022693565_19650, CLOINNGCF_022693565_19655, CLOINNGCF_022693565_19665, CLOINNGCF_022693565_00605, CLOINNGCF_022693565_00615, CLOINNGCF_022693565_15570, CLOINNGCF_022693565_04050, CLOINNGCF_022693565_04060, CLOINNGCF_022693565_09880, CLOINNGCF_022693565_04265, CLOINNGCF_022693565_09885, CLOINNGCF_022693565_15430, CLOINNGCF_022693565_18635, CLOINNGCF_022693565_10310, CLOINNGCF_022693565_03960, CLOINNGCF_022693565_00550, CLOINNGCF_022693565_10165, CLOINNGCF_022693565_12435, CLOINNGCF_022693565_16480, CLOINNGCF_022693565_19730, CLOINNGCF_022693565_00320, CLOINNGCF_022693565_11585, CLOINNGCF_022693565_00010, CLOINNGCF_022693565_10325, CLOINNGCF_022693565_10330, CLOINNGCF_022693565_14545, CLOINNGCF_022693565_14550, CLOINNGCF_022693565_14555, CLOINNGCF_022693565_02770, CLOINNGCF_022693565_14580, CLOINNGCF_022693565_14570, CLOINNGCF_022693565_14575, CLOINNGCF_022693565_10445, CLOINNGCF_022693565_10430, CLOINNGCF_022693565_18575, CLOINNGCF_022693565_00415, CLOINNGCF_022693565_04785, CLOINNGCF_022693565_04815, CLOINNGCF_022693565_15900, CLOINNGCF_022693565_03050, CLOINNGCF_022693565_13895, CLOINNGCF_022693565_03035, CLOINNGCF_022693565_13885, CLOINNGCF_022693565_13890, CLOINNGCF_022693565_11115, CLOINNGCF_022693565_07725, CLOINNGCF_022693565_12490, CLOINNGCF_022693565_10065, CLOINNGCF_022693565_10070, CLOINNGCF_022693565_03235, CLOINNGCF_022693565_07580, CLOINNGCF_022693565_03755, CLOINNGCF_022693565_03760, CLOINNGCF_022693565_03765, CLOINNGCF_022693565_08925, CLOINNGCF_022693565_15470, CLOINNGCF_022693565_17145, CLOINNGCF_022693565_03770, CLOINNGCF_022693565_02410, CLOINNGCF_022693565_16105, CLOINNGCF_022693565_02710, CLOINNGCF_022693565_12010, CLOINNGCF_022693565_08300, CLOINNGCF_022693565_12000, CLOINNGCF_022693565_12005, CLOINNGCF_022693565_11940, CLOINNGCF_022693565_01250, CLOINNGCF_022693565_17210, CLOINNGCF_022693565_01245, CLOINNGCF_022693565_03945, CLOINNGCF_022693565_01240, CLOINNGCF_022693565_14595, CLOINNGCF_022693565_11975, CLOINNGCF_022693565_14940, CLOINNGCF_022693565_19100, CLOINNGCF_022693565_11590, CLOINNGCF_022693565_11595, CLOINNGCF_022693565_11600, CLOINNGCF_022693565_11550, CLOINNGCF_022693565_12085, CLOINNGCF_022693565_18270, CLOINNGCF_022693565_01555